One subsystem of AGORA2 Salmonella enterica subsp enterica serovar Gallinarum str 287 91, a genome-scale metabolic model of Salmonella enterica subsp enterica serovar Gallinarum str 287 91, version 2.01: 17 reactions and 29 genes.

- ADP + beta-L-Aldose 1-phosphate <=> ADP-aldose + phosphate in the cytosol. ADP:alpha-D-aldose-1-phosphate adenylyltransferase, encoded by WP_001092262.1.
- Amide + H2O <=> R total + Ammonium in the cytosol. Amide hydrolase, encoded by SG_RS16625 or WP_000800208.1.
- 2,3-bisphosphonato-D-glycerate(5-) + ATP + H+ <=> ADP + Cyclic 2,3-bisphospho-D-glycerate + phosphate in the cytosol. cyclic 2,3-diphosphoglycerate synthase, encoded by SG_RS14240 or WP_001219253.1.
- L-arginine + Glyceraldehyde 3-phosphate <=> H+ + L-N2-(2-Carboxyethyl)arginine + phosphate in the cytosol. D-Glyceraldehyde 3-phosphate phosphatase, encoded by WP_000357290.1 or SG_RS16100.
- CO2 + H2O <=> H+ + Bicarbonate in the cytosol. Carboxylic Acid Dissociation (EC 4.2.1.1), encoded by SG_RS00880 or WP_000651591.1. MetaNetX MNXR2856.
- Peptidylproline-(Omega=0) <=> Peptidylproline-(Omega=180) in the cytosol. Peptidylproline Cis-Trans-Isomerase (EC 5.2.1.8), encoded by WP_000969422.1 or WP_000861341.1. Rhea 16240; KEGG R04273.
- N-Substituted-Aminoacyl-tRNA + H2O => N-Substituted-Amino-Acid + tRNA in the cytosol. Aminoacyl-tRNA Aminoacylhydrolase (EC 3.1.1.29), encoded by SG_RS17685. Rhea 54451; KEGG R04238.
- Peptide-2-[3-Carboxy-3-(Methylammonio)Propyl]-L-Histidine + S-Adenosyl-L-homocysteine + H+ <=> Peptide-2-(3-Carboxy-3-Aminopropyl)-L-Histidine + S-Adenosyl-L-methionine in the cytosol. S-Adenosyl-L-Methionine:2- (3-Carboxy-3-Aminopropyl)-L-Histidine Methyltransferase (EC 2.1.1.98), encoded by WP_000068731.1. Rhea 36422; KEGG R04481.
- 2-Oxocarboxylate + H+ <=> Aldehyde + CO2 in the cytosol. 2-Oxo-acid carboxy-lyase, encoded by SG_RS12265.
- Primary alcohol + NAD+ <=> Aldehyde + H+ + NADH in the cytosol. primary_alcohol:NAD+ oxidoreductase, encoded by SG_RS21795 or WP_000864922.1 or WP_000152555.1 or SG_RS06935 or SG_RS07895 or WP_000645181.1.
- 2-Hydroxymethylnaphthalene + NAD+ <=> 2-Naphthaldehyde + H+ + NADH in the cytosol. alcohol:NAD+ oxidoreductase, encoded by SG_RS21795 or WP_000864922.1 or WP_000645181.1 or SG_RS06935 or WP_000152555.1 or SG_RS07895.
- 1-Hydroxymethylnaphthalene + NAD+ <=> 1-Naphthaldehyde + H+ + NADH in the cytosol. alcohol:NAD+ oxidoreductase, encoded by WP_000152555.1 or SG_RS07895 or SG_RS06935 or WP_000645181.1 or WP_000864922.1 or SG_RS21795.
- H2O + Phosphate monoester <=> H+ + alcohol + phosphate in the cytosol. Orthophosphoric-monoester phosphohydrolase (alkaline optimum), encoded by WP_000985537.1 or WP_000217902.1.
- NAD+ + Peptide diphthamide <=> H+ + Nicotinamide + Peptide N-(ADP-D-ribosyl)diphthamide in the cytosol. NAD+:peptide-diphthamide N-(ADP-D-ribosyl)transferase, encoded by WP_000477838.1 or SG_RS22250.
- [Acetyl-CoA carboxylase] phosphate + H2O <=> [Acetyl-CoA carboxylase] + H+ + phosphate in the cytosol. [Acetyl-CoA carboxylase] phosphate phosphohydrolase, encoded by WP_000482226.1.
- Hydrogen peroxide + methanol => formaldehyde + 2 H2O in the cytosol. Peroxidase (Multiple Substrates) (EC 1.11.1.21, 1.11.1.6, 1.11.1.7), encoded by (WP_000019111.1 or SG_RS09080 or SG_RS16690) or (WP_000244731.1 or SG_RS16690). Rhea 30694; KEGG R00602; MetaNetX MNXR103159.
- Secondary alcohol + NAD+ <=> H+ + Ketone + NADH in the cytosol. Secondary_alcohol:NAD+ oxidoreductase, encoded by SG_RS21795 or WP_000864922.1 or SG_RS06935 or WP_000152555.1 or SG_RS07895 or WP_000645181.1.

Subsystem: Miscellaneous